Atrazine degradation in Lacticaseibacillus pantheris DSM 15945 = JCM 12539 = NBRC 106106
Subsystem of Lactobacillus pantheris DSM 15945 = JCM 12539 = NBRC 106106 (Tjmoutinho/Lactobacillus), a genome-scale metabolic model of Lacticaseibacillus pantheris DSM 15945 = JCM 12539 = NBRC 106106. It holds 4 reactions and 3 genes.
The model file names no subsystems; reactions are grouped by the subsystem or pathway that their identifiers have in BiGG, VMH, KEGG or MetaCyc, so a group may be only a fragment of its pathway.

1. rxn04779, EC 3.5.4.-
   H2O + H+ + Cyromazine ⇌ NH3 + N-Cyclopropylammeline  (cytosol)
   Genes: 1423783_._5_._peg_._1467

2. rxn04780, EC 3.5.4.-
   H2O + H+ + N-Cyclopropylammeline ⇌ NH3 + N-Cyclopropylammelide  (cytosol)
   Genes: 1423783_._5_._peg_._1467

3. rxn04781, EC 3.5.4.-
   H2O + H+ + N-Cyclopropylammelide ⇌ Cyanuric acid + Cyclopropylamine  (cytosol)
   Genes: 1423783_._5_._peg_._1467

4. biuret amidohydrolase, EC 3.5.1.84
   H2O + Biuret ⇌ NH3 + Allophanate  (cytosol)
   Genes: 1423783_._5_._peg_._1613 or 1423783_._5_._peg_._1814

Genes: 1423783_._5_._peg_._1467, 1423783_._5_._peg_._1613, 1423783_._5_._peg_._1814